# Riboflavin metabolism - Methanosarcina mazei Tuc01
KEGG pathway mmaz00740
Organism: Methanosarcina mazei Tuc01 (Prokaryotes > Archaea > Methanobacteriota > Methanosarcina)
Projected from a reference pathway through KEGG orthologs, so not all of it need apply to this organism.
Only part of this genome's gene assignments is listed here.
Class: Metabolism > Metabolism of cofactors and vitamins

Riboflavin biosynthesis, fungi, GTP => riboflavin/FMN/FAD (module M00911, partly present)
(1) GTP => 2,5-Diamino-6-(5-phospho-D-ribosylamino)pyrimidin-4(3H)-one. Reaction R00425.
(2) 2,5-Diamino-6-(5-phospho-D-ribosylamino)pyrimidin-4(3H)-one => 2,5-Diamino-6-(5-phospho-D-ribitylamino)pyrimidin-4(3H)-one. 2,5-Diamino-6-(5-phospho-D-ribosylamino)pyrimidin-4(3H)-one + NADH + H+ <=> 2,5-Diamino-6-(5-phospho-D-ribitylamino)pyrimidin-4(3H)-one + NAD+ (R09375, EC 1.1.1.302). Catalysed by 2,5-diamino-6-(ribosylamino)-4(3H)-pyrimidinone 5'-phosphate reductase: MmTuc01_1089. Alternatively: 2,5-Diamino-6-(5-phospho-D-ribosylamino)pyrimidin-4(3H)-one + NADPH + H+ <=> 2,5-Diamino-6-(5-phospho-D-ribitylamino)pyrimidin-4(3H)-one + NADP+ (R09376, EC 1.1.1.302). Catalysed by 2,5-diamino-6-(ribosylamino)-4(3H)-pyrimidinone 5'-phosphate reductase: MmTuc01_1089.
(3) 2,5-Diamino-6-(5-phospho-D-ribitylamino)pyrimidin-4(3H)-one => 5-Amino-6-(5'-phospho-D-ribitylamino)uracil. Reaction R09377.
(4) 5-Amino-6-(5'-phospho-D-ribitylamino)uracil => 5-Amino-6-(1-D-ribitylamino)uracil. Reaction R07280.
(5) New starting compound: D-Ribulose 5-phosphate => L-3,4-Dihydroxybutan-2-one 4-phosphate. D-Ribulose 5-phosphate <=> L-3,4-Dihydroxybutan-2-one 4-phosphate + Formate (R07281, EC 4.1.99.12). Catalysed by 3,4-dihydroxy 2-butanone 4-phosphate synthase: MmTuc01_1792.
(6) 5-Amino-6-(1-D-ribitylamino)uracil + L-3,4-Dihydroxybutan-2-one 4-phosphate => 6,7-Dimethyl-8-(D-ribityl)lumazine. 5-Amino-6-(1-D-ribitylamino)uracil + L-3,4-Dihydroxybutan-2-one 4-phosphate <=> 6,7-Dimethyl-8-(D-ribityl)lumazine + 2 H2O + Orthophosphate (R04457, EC 2.5.1.78). Catalysed by 6,7-dimethyl-8-ribityllumazine synthase: MmTuc01_0251.
(7) 6,7-Dimethyl-8-(D-ribityl)lumazine => Riboflavin. 2 6,7-Dimethyl-8-(D-ribityl)lumazine <=> Riboflavin + 5-Amino-6-(1-D-ribitylamino)uracil (R00066, EC 2.5.1.9). Catalysed by riboflavin synthase: MmTuc01_0252.
(8) Riboflavin => FMN. Reaction R00549.
(9) FMN => FAD. ATP + FMN <=> Diphosphate + FAD (R00161, EC 2.7.7.2). Catalysed by FAD synthetase: MmTuc01_0249.

Further reactions
* Riboflavin => FMN. CTP + Riboflavin <=> CDP + FMN (R08574, EC 2.7.1.161). Catalysed by riboflavin kinase, archaea type: MmTuc01_1791.
* Dimethylallyl phosphate + Reduced FMN => Prenylated FMNH2. Dimethylallyl phosphate + Reduced FMN <=> Prenylated FMNH2 + Orthophosphate (R11225, EC 2.5.1.129). Catalysed by flavin prenyltransferase: MmTuc01_1945.
* Dimethylallyl diphosphate => Dimethylallyl phosphate. Dimethylallyl diphosphate + H2O <=> Dimethylallyl phosphate + Orthophosphate (R12896, EC 3.6.1.76). Catalysed by prenyl-diphosphate phosphatase: MmTuc01_2633.
* Prenol => Dimethylallyl phosphate. Prenol + ATP <=> Dimethylallyl phosphate + ADP (R12897, EC 2.7.1.-). Catalysed by hydroxyethylthiazole kinase: MmTuc01_3336.
